# Cardiolipin Biosynthesis CL(i-14:0/i-12:0/i-19:0/i-17:0) (SMP0061891, PW062843)

Organism: Homo sapiens
Category: Disease

## Steps
1. NADH + Dihydroxyacetone phosphate + Hydrogen Ion => NAD + Glycerol 3-phosphate; catalyst: Glycerol-3-phosphate dehydrogenase [NAD(+)], cytoplasmic (GPD1)
2. Isotetradecanoyl-CoA + Glycerol 3-phosphate => Coenzyme A + LPA(i-14:0/0:0); catalyst: Glycerol-3-phosphate acyltransferase 1, mitochondrial (GPAM)
3. LPA(i-14:0/0:0) + Isododecanoyl-CoA => Coenzyme A + PA(i-14:0/i-12:0); catalyst: 1-acyl-sn-glycerol-3-phosphate acyltransferase epsilon (AGPAT5)
4. PA(i-14:0/i-12:0) + Cytidine triphosphate => CDP-DG(i-14:0/i-12:0) + Pyrophosphate; catalyst: Phosphatidate cytidylyltransferase 2 (CDS2); EC 2.7.7.41
5. CDP-DG(i-14:0/i-12:0) + Glycerol 3-phosphate => Cytidine monophosphate + PGP(i-14:0/i-12:0); catalyst: CDP-diacylglycerol--glycerol-3-phosphate 3-phosphatidyltransferase, mitochondrial (PGS1); EC 2.7.8.5
6. Water + PGP(i-14:0/i-12:0) => PG(i-14:0/i-12:0) + Phosphate; catalyst: Phosphatidylglycerophosphatase and protein-tyrosine phosphatase 1 (PTPMT1)
7. PG(i-14:0/i-12:0) + CDP-DG(i-19:0/i-17:0) => Cytidine monophosphate + CL(i-14:0/i-12:0/i-19:0/i-17:0); catalyst: Cardiolipin synthase (CRLS1)

## Linked pathways
Glycolysis via Dihydroxyacetone phosphate

## Proteins
Phosphatidate cytidylyltransferase 2 (CDS2, O95674); Cardiolipin synthase (CRLS1, Q9UJA2); CDP-diacylglycerol--glycerol-3-phosphate 3-phosphatidyltransferase, mitochondrial (PGS1, Q32NB8); Glycerol-3-phosphate acyltransferase 1, mitochondrial (GPAM, Q9HCL2); Glycerol-3-phosphate dehydrogenase [NAD(+)], cytoplasmic (GPD1, P21695); Phosphatidylglycerophosphatase and protein-tyrosine phosphatase 1 (PTPMT1, Q8WUK0); 1-acyl-sn-glycerol-3-phosphate acyltransferase epsilon (AGPAT5, Q9NUQ2)

## Metabolites
CDP-DG(i-14:0/i-12:0); CDP-DG(i-19:0/i-17:0); CL(i-14:0/i-12:0/i-19:0/i-17:0); Coenzyme A; Cytidine monophosphate; Cytidine triphosphate; Dihydroxyacetone phosphate; Glycerol 3-phosphate; Hydrogen Ion; Isododecanoyl-CoA; Isotetradecanoyl-CoA; LPA(i-14:0/0:0); NAD; NADH; PA(i-14:0/i-12:0); PG(i-14:0/i-12:0); PGP(i-14:0/i-12:0); Phosphate; Pyrophosphate; Water

## Description
Cardiolipin (CL) is an important component of the inner mitochondrial membrane where it constitutes about 20% of the total lipid composition. It is essential for the optimal function of numerous enzymes that are involved in mitochondrial energy metabolism. (Wikipedia) Cardiolipin biosynthesis occurs mainly in the mitochondria, but there also exists an alternative synthesis route for CDP-diacylglycerol that takes place in the endoplasmic reticulum. This second route may supplement this pathway. All membrane-localized enzymes are coloured dark green in the image. First, dihydroxyacetone phosphate (or glycerone phosphate) from glycolysis is used by the cytosolic enzyme glycerol-3-phosphate dehydrogenase [NAD(+)] to synthesize sn-glycerol 3-phosphate. Second, the mitochondrial outer membrane enzyme glycerol-3-phosphate acyltransferase esterifies an acyl-group to the sn-1 position of sn-glycerol 3-phosphate to form 1-acyl-sn-glycerol 3-phosphate (lysophosphatidic acid or LPA). Third, the enzyme 1-acyl-sn-glycerol-3-phosphate acyltransferase converts LPA into phosphatidic acid (PA or 1,2-diacyl-sn-glycerol 3-phosphate) by esterifying an acyl-group to the sn-2 position of the glycerol backbone. PA is then transferred to the inner mitochondrial membrane to continue cardiolipin synthesis. Fourth, magnesium-dependent phosphatidate cytidylyltransferase catalyzes the conversion of PA into CDP-diacylglycerol. Fifth, CDP-diacylglycerol--glycerol-3-phosphate 3-phosphatidyltransferase synthesizes phosphatidylglycerophosphate (PGP). Sixth, phosphatidylglycerophosphatase and protein-tyrosine phosphatase dephosphorylates PGP to form phosphatidylglycerol (PG). Last, cardiolipin synthase catalyzes the synthesis of cardiolipin by transferring a phosphatidyl group from a second CDP-diacylglycerol to PG. It requires a divalent metal cation cofactor. Newly synthesized cardiolipins undergo remodeling, a process carried out by the enzyme tafazzin. A mutated tafazzin gene disrupts this post-synthetic remodeling and causes Barth syndrome (BTHS), an X-linked human disease (PMID: 16973164). BTHS patients seem to lack acyl specificity and consequently, many potential cardiolipin species can exist (PMID: 16226238).

## References
PMID 16678169, PMID 21173190, PMID 22409430, PMID 18238778, PMID 16460752, PMID 24549054, PMID 7772607, PMID 14702039, PMID 17974005